Pathway: Fatty acid degradation - Legionella pneumophila Paris (serogroup 1)
KEGG pathway lpp00071
Organism: Legionella pneumophila Paris (serogroup 1) (Prokaryotes > Bacteria > other Gammaproteobacteria > Legionella)
Genes are placed on KEGG's reference pathway by orthology. The organism may not use every step.
Class: Metabolism > Lipid metabolism

beta-Oxidation (module M00087, complete in this genome):
(1) Palmitoyl-CoA => trans-Hexadec-2-enoyl-CoA. Palmitoyl-CoA + FAD <=> trans-Hexadec-2-enoyl-CoA + FADH2 (R01279, EC 1.3.99.-). Catalysed by acyl-CoA dehydrogenase: lpp1691.
(2) trans-Hexadec-2-enoyl-CoA <=> (S)-3-Hydroxyhexadecanoyl-CoA. (S)-3-Hydroxyhexadecanoyl-CoA <=> trans-Hexadec-2-enoyl-CoA + H2O (R04738, EC 4.2.1.17). Catalysed by 3-hydroxyacyl-CoA dehydrogenase / enoyl-CoA hydratase / 3-hydroxybutyryl-CoA epimerase: lpp1554.
(3) (S)-3-Hydroxyhexadecanoyl-CoA <=> 3-Oxopalmitoyl-CoA. (S)-3-Hydroxyhexadecanoyl-CoA + NAD+ <=> 3-Oxopalmitoyl-CoA + NADH + H+ (R04737, EC 1.1.1.35). Catalysed by 3-hydroxyacyl-CoA dehydrogenase / enoyl-CoA hydratase / 3-hydroxybutyryl-CoA epimerase: lpp1554; 3-hydroxyacyl-CoA dehydrogenase: lpp1306.
(4) 3-Oxopalmitoyl-CoA <=> Tetradecanoyl-CoA + Acetyl-CoA. Tetradecanoyl-CoA + Acetyl-CoA <=> CoA + 3-Oxopalmitoyl-CoA (R03991, EC 2.3.1.16). Catalysed by acetyl-CoA acyltransferase: fadA (lpp1307).
(5) Tetradecanoyl-CoA => trans-Tetradec-2-enoyl-CoA. Tetradecanoyl-CoA + FAD <=> trans-Tetradec-2-enoyl-CoA + FADH2 (R03990, EC 1.3.99.-). Catalysed by acyl-CoA dehydrogenase: lpp1691.
(6) trans-Tetradec-2-enoyl-CoA <=> (S)-3-Hydroxytetradecanoyl-CoA. (S)-3-Hydroxytetradecanoyl-CoA <=> trans-Tetradec-2-enoyl-CoA + H2O (R04740, EC 4.2.1.17). Catalysed by 3-hydroxyacyl-CoA dehydrogenase / enoyl-CoA hydratase / 3-hydroxybutyryl-CoA epimerase: lpp1554.
(7) (S)-3-Hydroxytetradecanoyl-CoA <=> 3-Oxotetradecanoyl-CoA. (S)-3-Hydroxytetradecanoyl-CoA + NAD+ <=> 3-Oxotetradecanoyl-CoA + NADH (R04739, EC 1.1.1.35). Catalysed by 3-hydroxyacyl-CoA dehydrogenase / enoyl-CoA hydratase / 3-hydroxybutyryl-CoA epimerase: lpp1554; 3-hydroxyacyl-CoA dehydrogenase: lpp1306.
(8) 3-Oxotetradecanoyl-CoA <=> Lauroyl-CoA + Acetyl-CoA. Lauroyl-CoA + Acetyl-CoA <=> CoA + 3-Oxotetradecanoyl-CoA (R03858, EC 2.3.1.16). Catalysed by acetyl-CoA acyltransferase: fadA.
(9) Lauroyl-CoA => 2-trans-Dodecenoyl-CoA. Lauroyl-CoA + FAD <=> 2-trans-Dodecenoyl-CoA + FADH2 (R03857, EC 1.3.99.-). Catalysed by acyl-CoA dehydrogenase: lpp1691.
(10) 2-trans-Dodecenoyl-CoA <=> (S)-3-Hydroxydodecanoyl-CoA. (S)-3-Hydroxydodecanoyl-CoA <=> 2-trans-Dodecenoyl-CoA + H2O (R04170, EC 4.2.1.17). Catalysed by 3-hydroxyacyl-CoA dehydrogenase / enoyl-CoA hydratase / 3-hydroxybutyryl-CoA epimerase: lpp1554.
(11) (S)-3-Hydroxydodecanoyl-CoA <=> 3-Oxododecanoyl-CoA. (S)-3-Hydroxydodecanoyl-CoA + NAD+ <=> 3-Oxododecanoyl-CoA + NADH + H+ (R04741, EC 1.1.1.35). Catalysed by 3-hydroxyacyl-CoA dehydrogenase / enoyl-CoA hydratase / 3-hydroxybutyryl-CoA epimerase: lpp1554; 3-hydroxyacyl-CoA dehydrogenase: lpp1306.
(12) 3-Oxododecanoyl-CoA <=> Decanoyl-CoA + Acetyl-CoA. Decanoyl-CoA + Acetyl-CoA <=> CoA + 3-Oxododecanoyl-CoA (R04742, EC 2.3.1.16). Catalysed by acetyl-CoA acyltransferase: fadA.
(13) Decanoyl-CoA => trans-Dec-2-enoyl-CoA. Decanoyl-CoA + FAD <=> trans-Dec-2-enoyl-CoA + FADH2 (R04754, EC 1.3.99.-). Catalysed by acyl-CoA dehydrogenase: lpp1691.
(14) trans-Dec-2-enoyl-CoA <=> (S)-Hydroxydecanoyl-CoA. (S)-Hydroxydecanoyl-CoA <=> trans-Dec-2-enoyl-CoA + H2O (R04744, EC 4.2.1.17). Catalysed by 3-hydroxyacyl-CoA dehydrogenase / enoyl-CoA hydratase / 3-hydroxybutyryl-CoA epimerase: lpp1554.
(15) (S)-Hydroxydecanoyl-CoA <=> 3-Oxodecanoyl-CoA. (S)-Hydroxydecanoyl-CoA + NAD+ <=> 3-Oxodecanoyl-CoA + NADH + H+ (R04743, EC 1.1.1.35). Catalysed by 3-hydroxyacyl-CoA dehydrogenase: lpp1306.
(16) 3-Oxodecanoyl-CoA <=> Octanoyl-CoA + Acetyl-CoA. Octanoyl-CoA + Acetyl-CoA <=> CoA + 3-Oxodecanoyl-CoA (R03778, EC 2.3.1.16). Catalysed by acetyl-CoA acyltransferase: fadA.
(17) Octanoyl-CoA => trans-Oct-2-enoyl-CoA. Octanoyl-CoA + FAD <=> trans-Oct-2-enoyl-CoA + FADH2 (R03777, EC 1.3.99.-). Catalysed by acyl-CoA dehydrogenase: lpp1691.
(18) trans-Oct-2-enoyl-CoA <=> (S)-3-Hydroxyoctanoyl-CoA. (S)-3-Hydroxyoctanoyl-CoA <=> trans-Oct-2-enoyl-CoA + H2O (R04746, EC 4.2.1.17). Catalysed by 3-hydroxyacyl-CoA dehydrogenase / enoyl-CoA hydratase / 3-hydroxybutyryl-CoA epimerase: lpp1554.
(19) (S)-3-Hydroxyoctanoyl-CoA <=> 3-Oxooctanoyl-CoA. (S)-3-Hydroxyoctanoyl-CoA + NAD+ <=> 3-Oxooctanoyl-CoA + NADH + H+ (R04745, EC 1.1.1.35). Catalysed by 3-hydroxyacyl-CoA dehydrogenase / enoyl-CoA hydratase / 3-hydroxybutyryl-CoA epimerase: lpp1554; 3-hydroxyacyl-CoA dehydrogenase: lpp1306.
(20) 3-Oxooctanoyl-CoA <=> Hexanoyl-CoA + Acetyl-CoA. Hexanoyl-CoA + Acetyl-CoA <=> CoA + 3-Oxooctanoyl-CoA (R04747, EC 2.3.1.16). Catalysed by acetyl-CoA acyltransferase: fadA.
(21) Hexanoyl-CoA => trans-Hex-2-enoyl-CoA. Hexanoyl-CoA + FAD <=> trans-Hex-2-enoyl-CoA + FADH2 (R04751, EC 1.3.8.1, 1.3.99.-). Catalysed by butyryl-CoA dehydrogenase: lpp0931; acyl-CoA dehydrogenase: lpp1691.
(22) trans-Hex-2-enoyl-CoA <=> (S)-Hydroxyhexanoyl-CoA. (S)-Hydroxyhexanoyl-CoA <=> trans-Hex-2-enoyl-CoA + H2O (R04749, EC 4.2.1.17). Catalysed by 3-hydroxyacyl-CoA dehydrogenase / enoyl-CoA hydratase / 3-hydroxybutyryl-CoA epimerase: lpp1554.
(23) (S)-Hydroxyhexanoyl-CoA <=> 3-Oxohexanoyl-CoA. (S)-Hydroxyhexanoyl-CoA + NAD+ <=> 3-Oxohexanoyl-CoA + NADH + H+ (R04748, EC 1.1.1.35). Catalysed by 3-hydroxyacyl-CoA dehydrogenase / enoyl-CoA hydratase / 3-hydroxybutyryl-CoA epimerase: lpp1554; 3-hydroxyacyl-CoA dehydrogenase: lpp1306.
(24) 3-Oxohexanoyl-CoA <=> Butanoyl-CoA + Acetyl-CoA. Acetyl-CoA + Butanoyl-CoA <=> CoA + 3-Oxohexanoyl-CoA (R01177, EC 2.3.1.16, 2.3.1.9). Catalysed by acetyl-CoA C-acetyltransferase: lpp1788, lpp1555; acetyl-CoA acyltransferase: fadA.
(25) Butanoyl-CoA => Crotonoyl-CoA. Butanoyl-CoA + FAD <=> FADH2 + Crotonoyl-CoA (R01175, EC 1.3.8.1, 1.3.99.-). Catalysed by butyryl-CoA dehydrogenase: lpp0931; acyl-CoA dehydrogenase: lpp1691.
(26) Crotonoyl-CoA <=> (S)-3-Hydroxybutanoyl-CoA. (S)-3-Hydroxybutanoyl-CoA <=> Crotonoyl-CoA + H2O (R03026, EC 4.2.1.17). Catalysed by 3-hydroxyacyl-CoA dehydrogenase / enoyl-CoA hydratase / 3-hydroxybutyryl-CoA epimerase: lpp1554.
(27) (S)-3-Hydroxybutanoyl-CoA <=> Acetoacetyl-CoA. (S)-3-Hydroxybutanoyl-CoA + NAD+ <=> Acetoacetyl-CoA + NADH + H+ (R01975, EC 1.1.1.35). Catalysed by 3-hydroxyacyl-CoA dehydrogenase / enoyl-CoA hydratase / 3-hydroxybutyryl-CoA epimerase: lpp1554; 3-hydroxyacyl-CoA dehydrogenase: lpp1306.
(28) Acetoacetyl-CoA <=> Acetyl-CoA. 2 Acetyl-CoA <=> CoA + Acetoacetyl-CoA (R00238, EC 2.3.1.16, 2.3.1.9). Catalysed by acetyl-CoA C-acetyltransferase: lpp1788, lpp1555; acetyl-CoA acyltransferase: fadA.

Further reactions:
* Hexadecanoic acid <=> Palmitoyl-CoA. ATP + Hexadecanoic acid + CoA <=> AMP + Palmitoyl-CoA + Diphosphate (R01280, EC 6.2.1.3). Catalysed by long-chain-fatty-acid---CoA ligase: fadD_lidS (lpp1511), lpp1128, lpp2182, lpp1015.
* (S)-3-Hydroxybutanoyl-CoA <=> (R)-3-Hydroxybutanoyl-CoA (R03276, EC 5.1.2.3). Catalysed by 3-hydroxyacyl-CoA dehydrogenase / enoyl-CoA hydratase / 3-hydroxybutyryl-CoA epimerase: lpp1554.
* Acyl-carrier protein + Long-chain fatty acid <=> Long-chain acyl-[acyl-carrier protein]. ATP + Long-chain fatty acid + Acyl-carrier protein <=> AMP + Diphosphate + Long-chain acyl-[acyl-carrier protein] (R01406, EC 6.2.1.20). Catalysed by acyl-[acyl-carrier-protein]-phospholipid O-acyltransferase / long-chain-fatty-acid--[acyl-carrier-protein] ligase: lpp0647.
* Glutaryl-CoA => Crotonoyl-CoA. Glutaryl-CoA + FAD <=> FADH2 + Crotonoyl-CoA + CO2 (R02487, EC 1.3.8.6). Catalysed by glutaryl-CoA dehydrogenase: gcdH (lpp2632).
* Primary alcohol <=> Aldehyde. Primary alcohol + NAD+ <=> Aldehyde + NADH + H+ (R00623, EC 1.1.1.1). Catalysed by alcohol dehydrogenase, propanol-preferring: lpp2558.
* Fatty acid => omega-Hydroxy fatty acid. Fatty acid + Oxygen + 2 Reduced rubredoxin + 2 H+ <=> omega-Hydroxy fatty acid + 2 Oxidized rubredoxin + H2O (R01347, EC 1.14.15.3). Catalysed by alkane 1-monooxygenase: lpp3068.
* Reduced rubredoxin + Alkane => Primary alcohol + Oxidized rubredoxin. Alkane + 2 Reduced rubredoxin + Oxygen + 2 H+ <=> 2 Oxidized rubredoxin + Primary alcohol + H2O (R02281, EC 1.14.15.3). Catalysed by alkane 1-monooxygenase: lpp3068.

Compounds on the reference map, across all species:
CoA; Acetyl-CoA; Aldehyde; Butanoyl-CoA; Palmitoyl-CoA; Fatty acid; Acyl-[acyl-carrier protein]; Primary alcohol; Acyl-carrier protein; Hexadecanoic acid; Acetoacetyl-CoA; Reduced rubredoxin; Oxidized rubredoxin; Glutarate; Hexadecanal; Glutaryl-CoA; Long-chain fatty acid; 1-Hexadecanol; Crotonoyl-CoA; (S)-3-Hydroxybutanoyl-CoA; Alkane; Lauroyl-CoA; Octanoyl-CoA; Tetradecanoyl-CoA; L-Palmitoylcarnitine; 2-trans-Dodecenoyl-CoA; omega-Hydroxy fatty acid; (R)-3-Hydroxybutanoyl-CoA; alpha-Hydroxy fatty acid; (S)-3-Hydroxyhexadecanoyl-CoA; 3-Oxopalmitoyl-CoA; (S)-3-Hydroxytetradecanoyl-CoA; 3-Oxotetradecanoyl-CoA; (S)-3-Hydroxydodecanoyl-CoA; 3-Oxododecanoyl-CoA; (S)-Hydroxydecanoyl-CoA; 3-Oxodecanoyl-CoA; (S)-3-Hydroxyoctanoyl-CoA; 3-Oxooctanoyl-CoA; (S)-Hydroxyhexanoyl-CoA; 3-Oxohexanoyl-CoA; Hexanoyl-CoA; trans-Hex-2-enoyl-CoA; trans-Hexadec-2-enoyl-CoA; trans-Tetradec-2-enoyl-CoA; Decanoyl-CoA; trans-Dec-2-enoyl-CoA; trans-Oct-2-enoyl-CoA; trans,cis-Lauro-2,6-dienoyl-CoA; cis,cis-3,6-Dodecadienoyl-CoA

Modules complete in this genome:
* beta-Oxidation, acyl-CoA synthesis (M00086)
* beta-Oxidation (M00087)
